SRR9274671.asm1 (Gibbons-Lab/2021_microbiome_course_data): Nucleotide Salvage Pathway
Organism: an organism or community that the file does not name
83 reactions and 45 genes.
The model file names no subsystems; reactions are grouped by the subsystem or pathway that their identifiers have in BiGG, VMH, KEGG or MetaCyc, so a group may be only a fragment of its pathway.

reaction | equation | compartment | EC | gene rule | PMID
Adenine deaminase | Adenine + H2O + H+ => Hypoxanthine + Ammonium | cytosol | 3.5.4.2 | k141_35_105 | -
Hypoxanthine phosphoribosyltransferase (Hypoxanthine) | Hypoxanthine + 5-Phospho-alpha-D-ribose 1-diphosphate => IMP + Diphosphate | cytosol | 2.4.2.8 | k141_49_34 | -
Purine-nucleoside phosphorylase (Inosine) | Inosine + Phosphate <=> Hypoxanthine + Alpha-D-Ribose 1-phosphate | cytosol | 2.4.2.1, 2.4.2.15 | - | -
Purine-nucleoside phosphorylase (Deoxyinosine) | Deoxyinosine + Phosphate <=> 2-Deoxy-D-ribose 1-phosphate + Hypoxanthine | cytosol | 2.4.2.1, 2.4.2.4 | - | -
Thymidine phosphorylase | Phosphate + Thymidine <=> 2-Deoxy-D-ribose 1-phosphate + Thymine | cytosol | 2.4.2.2, 2.4.2.4 | - | -
Pyrimidine-nucleoside phosphorylase (uracil) | Phosphate + Uridine <=> Alpha-D-Ribose 1-phosphate + Uracil | cytosol | 2.4.2.2, 2.4.2.3 | - | -
Dihydrouracil dehydrogenase (NAD) | 5,6-dihydrouracil + NAD+ <=> H+ + NADH + Uracil | cytosol | 1.3.1.1 | k141_32_110 | -
Uracil phosphoribosyltransferase | 5-Phospho-alpha-D-ribose 1-diphosphate + Uracil => Diphosphate + UMP | cytosol | 2.4.2.9 | k141_17_35 | -
UMP kinase | ATP + UMP <=> ADP + UDP | cytosol | 2.7.4.14, 2.7.4.22, 2.7.4.4 | k141_28_102 or k141_28_46 or (k141_28_102 and k141_28_46) | -
Adenylate kinase | AMP + ATP <=> 2 ADP | cytosol | 2.7.4.3 | k141_4_29 | -
Adentylate kinase (GTP) | AMP + GTP <=> ADP + GDP | cytosol | 2.7.4.10, 2.7.4.4 | k141_4_29 | -
Adenylate cyclase | ATP => CAMP + Diphosphate | cytosol | 4.6.1.1 | k141_58_29 | -
3',5'-cyclic-nucleotide phosphodiesterase | CAMP + H2O => AMP + H+ | cytosol | 3.1.4.17, 3.1.4.53 | - | -
Adenosine kinase | Adenosine + ATP => ADP + AMP + H+ | cytosol | 2.7.1.20, 2.7.1.74 | k141_4_29 | -
ADPribose diphosphatase | ADPribose + H2O => AMP + 2 H+ + Alpha-D-Ribose 5-phosphate | cytosol | 3.6.1.13 | k141_44_26 or k141_44_30 | -
Adenine phosphoribosyltransferase | Adenine + 5-Phospho-alpha-D-ribose 1-diphosphate => AMP + Diphosphate | cytosol | 2.4.2.7, 2.4.2.8 | k141_28_94 or k141_49_34 | -
Ap4A synthetase | 2 ATP + H+ => P1,P4-Bis(5'-adenosyl) tetraphosphate + Diphosphate | cytosol | 2.7.7 | k141_49_5 | -
Ap4A hydrolase | P1,P4-Bis(5'-adenosyl) tetraphosphate + H2O => 2 ADP + 2 H+ | cytosol | 3.6.1.41 | - | -
ATP amine hydrolysis (spontaneous) | ATP + H2O + H+ => ITP + Ammonium | cytosol | 3.5.4.17, 3.5.4.18 | none (spontaneous) | -
Adentylate kinase (ITP) | AMP + ITP <=> ADP + IDP | cytosol | - | k141_4_29 | -
Nucleoside triphosphate pyrophosphorylase (itp) | H2O + ITP => H+ + IMP + Diphosphate | cytosol | 3.6.1.-, 3.6.1.8, 3.6.1.9 | k141_40_83 or k141_58_84 | -
Cytosine deaminase | Cytosine + H2O + H+ => Ammonium + Uracil | cytosol | 3.5.4.1 | k141_15_25 or k141_35_170 | -
Cytidylate kinase (CMP) | ATP + CMP <=> ADP + CDP | cytosol | 2.7.4.14, 2.7.4.25 | k141_28_102 | -
Nucleoside-diphosphate kinase (ATP:CDP) | ATP + CDP <=> ADP + CTP | cytosol | 2.7.4.6 | k141_4_29 | -
Nucleoside-triphosphatase (CTP) | CTP + H2O => CDP + H+ + Phosphate | cytosol | 3.6.1.15, 3.6.1.5 | k141_40_82 | -
Pyruvate kinase(4) | CDP + H+ + Phosphoenolpyruvate => CTP + Pyruvate | cytosol | 2.7.1.40 | k141_44_31 | -
Nucleoside triphosphate pyrophosphorylase (ctp) | CTP + H2O => CMP + H+ + Diphosphate | cytosol | 3.6.1.65, 3.6.1.8, 3.6.1.9 | k141_32_125 or k141_35_100 | -
Ribonucleoside triphosphate reductase  CTP | CTP + Reduced thioredoxin => DCTP + H2O + Oxidized thioredoxin | cytosol | 1.17.4.2 | k141_13_64 or k141_15_93 or (k141_15_92 and k141_15_93) | -
DCTP deaminase | DCTP + H2O + H+ => DUTP + Ammonium | cytosol | 3.5.4.13 | k141_35_174 | -
DUTP diphosphatase | DUTP + H2O => DUMP + H+ + Diphosphate | cytosol | 3.6.1.-, 3.6.1.23, 3.6.1.9 | k141_35_3 or k141_40_83 or k141_58_84 | -
Thymidylate synthase | DUMP + 5,10-Methylenetetrahydrofolate => 7,8-Dihydrofolate + DTMP | cytosol | 2.1.1.45 | k141_49_17 | -
DTMP kinase | ATP + DTMP <=> ADP + DTDP | cytosol | 2.7.4.12, 2.7.4.13, 2.7.4.9 | k141_32_49 | -
Nucleoside-diphosphate kinase (ATP:dTDP) | ATP + DTDP <=> ADP + DTTP | cytosol | 2.7.4.6 | k141_4_29 | -
Uridylate kinase (dUMP) | ATP + DUMP <=> ADP + DUDP | cytosol | 2.7.4.13, 2.7.4.4, 2.7.4.9 | k141_28_102 or k141_28_46 or k141_32_49 | -
Nucleoside-diphosphate kinase (ATP:dUDP) | ATP + DUDP <=> ADP + DUTP | cytosol | 2.7.4.6 | k141_4_29 | -
Nucleoside-diphosphate kinase (ATP:dCDP) | ATP + DCDP <=> ADP + DCTP | cytosol | 2.7.4.6 | k141_4_29 | -
Nucleoside triphosphate pyrophosphorylase (dctp) | DCTP + H2O => DCMP + H+ + Diphosphate | cytosol | 3.6.1.12, 3.6.1.65, 3.6.1.9 | k141_32_125 or k141_35_100 | -
Cytidylate kinase (dCMP) | ATP + DCMP <=> ADP + DCDP | cytosol | 2.7.4.13, 2.7.4.14, 2.7.4.25 | k141_28_102 | -
Ribonucleoside-triphosphate reductase (CTP) (flavodoxin) | CTP + Flavodoxin (reduced) - obsolete => DCTP + Flavodoxin (oxidized) - obsolete + H2O | cytosol | - | k141_15_93 or (k141_15_92 and k141_15_93) | -
Ribonucleoside-diphosphate reductase (CDP) | CDP + Reduced thioredoxin => DCDP + H2O + Oxidized thioredoxin | cytosol | 1.17.4.1 | k141_13_64 or k141_32_227 or (k141_32_227 and k141_32_229) or (k141_32_226 and k141_32_227 and k141_32_229) | -
Ribonucleoside-diphosphate reductase (CDP) (glutaredoxin) | CDP + Glutaredoxin (reduced) => DCDP + Glutaredoxin (oxidized) + H2O | cytosol | - | k141_32_227 and k141_32_229 | -
Deoxyadenylate kinase | ATP + DAMP <=> ADP + DADP | cytosol | 2.7.4.11, 2.7.4.13, 2.7.4.3 | k141_4_29 | -
Nucleoside-diphosphate kinase (ATP:dADP) | ATP + DADP <=> ADP + DATP | cytosol | 2.7.4.6 | k141_4_29 | -
DATP amine hydrolysis (spontaneous) | DATP + H2O + H+ => DITP(4-) + Ammonium | cytosol | - | none (spontaneous) | -
Nucleoside triphosphate pyrophosphorylase (ditp) | DITP(4-) + H2O => DIMP C10H12N4O7P + H+ + Diphosphate | cytosol | 3.6.1.-, 3.6.1.66 | k141_40_83 or k141_58_84 | -
5'-nucleotidase (dIMP) | DIMP C10H12N4O7P + H2O => Deoxyinosine + Phosphate | cytosol | - | - | -
Diguanylate cyclase | 2 GTP => Cyclic diguanosine monophosphate + 2 Diphosphate | cytosol | - | k141_15_1 or k141_15_7 or k141_40_42 or k141_40_43 | -
GTP diphosphohydrolase | GTP + 2 H2O => GMP + 2 H+ + 2 Phosphate | cytosol | 3.6.1.5 | k141_35_2 | -
Guanylate kinase (GMP:ATP) | ATP + GMP <=> ADP + GDP | cytosol | 2.7.4.8 | k141_64_37 | -
GTP amine hydrolysis (spontaneous) | GTP + H2O + H+ => Ammonium + XTP | cytosol | - | none (spontaneous) | -
Nucleoside triphosphate pyrophosphorylase (xtp) | H2O + XTP => H+ + Diphosphate + Xanthosine 5'-phosphate | cytosol | 3.6.1.-, 3.6.1.66 | k141_40_83 or k141_58_84 | -
Guanine deaminase | Guanine + H2O + H+ => Ammonium + Xanthine | cytosol | 3.5.4.3 | k141_35_170 | -
Xanthine phosphoribosyltransferase | 5-Phospho-alpha-D-ribose 1-diphosphate + Xanthine => Diphosphate + Xanthosine 5'-phosphate | cytosol | 2.4.2.22, 2.4.2.8 | k141_49_34 or k141_58_43 | -
Guanine phosphoribosyltransferase | Guanine + 5-Phospho-alpha-D-ribose 1-diphosphate => GMP + Diphosphate | cytosol | 2.4.2.22, 2.4.2.7, 2.4.2.8 | k141_28_94 or k141_49_34 | -
Inosine hydrolase | H2O + Inosine => Hypoxanthine + D-Ribose | cytosol | 3.2.2.1, 3.2.2.2, 3.2.2.8 | k141_40_51 or k141_64_67 | -
Linear diguanylate phosphodiesterase | 5-Phosphoguanylyl(3->5)guanosine + H2O => 2 GMP + H+ | cytosol | - | - | -
Nucleoside-diphosphate kinase (ATP:GDP) | ATP + GDP <=> ADP + GTP | cytosol | 2.7.4.6 | k141_4_29 | -
Nucleoside-diphosphate kinase (ATP:UDP) | ATP + UDP <=> ADP + UTP | cytosol | 2.7.4.6 | k141_4_29 | -
Nucleoside triphosphate pyrophosphorylase (utp) | H2O + UTP => H+ + Diphosphate + UMP | cytosol | 3.6.1.8, 3.6.1.9 | k141_40_83 or k141_58_84 | -
Ribonucleoside triphosphate reductase  UTP | Reduced thioredoxin + UTP => DUTP + H2O + Oxidized thioredoxin | cytosol | 1.17.4.2 | k141_13_64 or k141_15_93 or (k141_15_92 and k141_15_93) | -
Ribonucleoside-triphosphate reductase (UTP) (flavodoxin) | Flavodoxin (reduced) - obsolete + UTP => DUTP + Flavodoxin (oxidized) - obsolete + H2O | cytosol | - | k141_15_93 or (k141_15_92 and k141_15_93) | -
Nicotinate-nucleotide adenylyltransferase | ATP + H+ + Nicotinate D-ribonucleotide <=> Deamino-NAD+ + Diphosphate | cytosol | 2.7.7.1, 2.7.7.18 | k141_44_72 | -
Nucleoside-triphosphatase (GTP) | GTP + H2O => GDP + H+ + Phosphate | cytosol | 3.6.1.15, 3.6.1.5, 3.6.5.1, 3.6.5.2, 3.6.5.3, 3.6.5.4, 3.6.5.5, 3.6.5.6 | k141_35_145 or k141_44_138 or k141_4_14 or (k141_44_137 and k141_44_138) | -
Nucleoside triphosphate pyrophosphorylase (gtp) | GTP + H2O => GMP + H+ + Diphosphate | cytosol | 3.6.1.-, 3.6.1.8, 3.6.1.9 | k141_32_125 or k141_32_227 or k141_40_83 or k141_58_84 | -
Nucleoside triphosphate tripolyhydrolase | GTP + H2O => Guanosine + Inorganic triphosphate | cytosol | - | k141_27_28 | -
Pyruvate kinase(2) | H+ + Phosphoenolpyruvate + UDP => Pyruvate + UTP | cytosol | 2.7.1.40 | k141_44_31 | -
Pyruvate kinase(3) | GDP + H+ + Phosphoenolpyruvate => GTP + Pyruvate | cytosol | 2.7.1.40 | k141_44_31 | -
Ribonucleoside-diphosphate reductase (ADP) | ADP + Reduced thioredoxin => DADP + H2O + Oxidized thioredoxin | cytosol | 1.17.4.1 | k141_13_64 or k141_32_227 or (k141_32_227 and k141_32_229) or (k141_32_226 and k141_32_227 and k141_32_229) | -
Ribonucleoside-diphosphate reductase (ADP) (glutaredoxin) | ADP + Glutaredoxin (reduced) => DADP + Glutaredoxin (oxidized) + H2O | cytosol | - | k141_32_227 and k141_32_229 | -
Ribonucleoside-diphosphate reductase (GDP) | GDP + Reduced thioredoxin => DGDP + H2O + Oxidized thioredoxin | cytosol | 1.17.4.1 | k141_13_64 or k141_32_227 or (k141_32_227 and k141_32_229) or (k141_32_226 and k141_32_227 and k141_32_229) | -
Deoxyguanylate kinase (dGMP:ATP) | ATP + DGMP <=> ADP + DGDP | cytosol | 2.7.4.12, 2.7.4.13, 2.7.4.8 | k141_64_37 | -
Nucleoside-diphosphate kinase (ATP:dGDP) | ATP + DGDP <=> ADP + DGTP | cytosol | 2.7.4.6 | k141_4_29 | -
Nucleoside triphosphate pyrophosphorylase (dgtp) | DGTP + H2O => DGMP + H+ + Diphosphate | cytosol | 3.6.1.-, 3.6.1.19, 3.6.1.9 | k141_32_125 or k141_40_83 or k141_58_84 | -
Nucleoside triphosphate tripolyhydrolase | DGTP + H2O => Deoxyguanosine + Inorganic triphosphate | cytosol | 3.1.5.1 | k141_27_28 | -
Ribonucleoside-diphosphate reductase (GDP) (glutaredoxin) | GDP + Glutaredoxin (reduced) => DGDP + Glutaredoxin (oxidized) + H2O | cytosol | - | k141_32_227 and k141_32_229 | -
Ribonucleoside-diphosphate reductase (UDP) | Reduced thioredoxin + UDP => DUDP + H2O + Oxidized thioredoxin | cytosol | 1.17.4.1 | k141_13_64 or k141_32_227 or (k141_32_227 and k141_32_229) or (k141_32_226 and k141_32_227 and k141_32_229) | -
Ribonucleoside-diphosphate reductase (UDP) (glutaredoxin) | Glutaredoxin (reduced) + UDP => DUDP + Glutaredoxin (oxidized) + H2O | cytosol | - | k141_32_227 and k141_32_229 | -
Ribonucleoside triphosphate reductase  ATP | ATP + Reduced thioredoxin => DATP + H2O + Oxidized thioredoxin | cytosol | 1.17.4.2 | k141_13_64 or k141_15_93 or (k141_15_92 and k141_15_93) | -
Ribonucleoside-triphosphate reductase (ATP) (flavodoxin) | ATP + Flavodoxin (reduced) - obsolete => DATP + Flavodoxin (oxidized) - obsolete + H2O | cytosol | - | k141_15_93 or (k141_15_92 and k141_15_93) | -
Ribonucleoside triphosphate reductase  GTP | GTP + Reduced thioredoxin => DGTP + H2O + Oxidized thioredoxin | cytosol | 1.17.4.2 | k141_13_64 or k141_15_93 or (k141_15_92 and k141_15_93) | -
Ribonucleoside-triphosphate reductase (GTP) (flavodoxin) | Flavodoxin (reduced) - obsolete + GTP => DGTP + Flavodoxin (oxidized) - obsolete + H2O | cytosol | - | k141_15_93 or (k141_15_92 and k141_15_93) | -
Thymidine kinase (ATP:thymidine) | ATP + Thymidine => ADP + DTMP + H+ | cytosol | 2.7.1.145, 2.7.1.21 | k141_32_49 | -
Xanthosine hydrolase | H2O + Xanthosine => D-Ribose + Xanthine | cytosol | 3.2.2.1 | k141_64_67 | -

Genes: k141_35_105, k141_4_29, k141_58_29, k141_44_26, k141_44_30, k141_28_94, k141_49_34, k141_49_5, k141_15_25, k141_35_170, k141_28_102, k141_35_174, k141_64_37, k141_15_1, k141_15_7, k141_40_42, k141_40_43, k141_32_49, k141_32_110, k141_35_3, k141_40_83, k141_58_84, k141_35_2, k141_40_51, k141_64_67, k141_44_72, k141_35_145, k141_44_138, k141_4_14, k141_44_137, k141_40_82, k141_32_125, k141_32_227, k141_35_100, k141_27_28, k141_44_31, k141_13_64, k141_32_229, k141_32_226, k141_15_93, k141_15_92, k141_49_17, k141_28_46, k141_17_35, k141_58_43